Glycine, serine and threonine metabolism in Firmicutes bacterium CAG:475 (metagenomic species pangenome msp_0567)
Subsystem of Gut microbiome atlas model msp_0567, a genome-scale metabolic model of Firmicutes bacterium CAG:475 (metagenomic species pangenome msp_0567). It holds 11 reactions.
The model file names no subsystems; reactions are grouped by the subsystem or pathway that their identifiers have in BiGG, VMH, KEGG or MetaCyc, so a group may be only a fragment of its pathway.

reaction | equation | compartment | EC | gene rule | PMID
rxn00337: ATP:L-aspartate 4-phosphotransferase | ATP + L-Aspartate + H+ <=> ADP + 4-Phospho-L-aspartate | cytosol | 2.7.2.4 | - | -
rxn01643: L-Aspartate-4-semialdehyde:NADP+ oxidoreductase (phosphorylating) | NADP + Phosphate + L-Aspartate4-semialdehyde <=> NADPH + 4-Phospho-L-aspartate | cytosol | 1.2.1.11 | - | -
rxn00433: Sarcosine:oxygen oxidoreductase (demethylating) | H2O + O2 + Sarcosine => H2O2 + Glycine + Formaldehyde | cytosol | 1.5.3.1 | - | -
rxn00275: Glycine:2-oxoglutarate aminotransferase | 2-Oxoglutarate + Glycine <=> L-Glutamate + Glyoxalate | cytosol | 2.6.1.4 | - | -
rxn02914: 3-Phosphoserine:2-oxoglutarate aminotransferase | 2-Oxoglutarate + phosphoserine <=> L-Glutamate + 3-Phosphonooxypyruvate | cytosol | 2.6.1.52 | - | -
rxn01101: 3-Phospho-D-glycerate:NAD+ 2-oxidoreductase | NADH + H+ + 3-Phosphonooxypyruvate => NAD + 3-Phosphoglycerate | cytosol | 1.1.1.95 | - | -
rxn00692: 5,10-Methylenetetrahydrofolate:glycine hydroxymethyltransferase | H2O + Glycine + 5-10-Methylenetetrahydrofolate <=> L-Serine + Tetrahydrofolate | cytosol | 2.1.2.1 | - | -
rxn00165: L-serine ammonia-lyase | L-Serine => NH3 + Pyruvate | cytosol | 4.2.1.13, 4.3.1.15, 4.3.1.17, 4.3.1.19 | - | -
rxn01964: L-Serine hydro-lyase (adding indoleglycerol-phosphate) | L-Serine + Indoleglycerol phosphate => H2O + L-Tryptophan + Glyceraldehyde3-phosphate | cytosol | 4.2.1.20 | - | -
rxn00742: L-Cystathionine Lysteine-lyase (deaminating) | H2O + Cystathionine <=> NH3 + L-Cysteine + 2-Oxobutyrate | cytosol | 4.4.1.1 | - | -
rxn01069: O-Phospho-L-homoserine phospho-lyase (adding water) | H2O + O-Phospho-L-homoserine => Phosphate + H+ + L-Threonine | cytosol | 4.2.3.1, 4.2.99.2 | - | -